Lysine biosynthesis - Lactobacillus helveticus DPC 4571
KEGG pathway lhe00300
Organism: Lactobacillus helveticus DPC 4571 (Prokaryotes > Bacteria > Bacilli > Lactobacillus)
Projected from a reference pathway through KEGG orthologs, so not all of it need apply to this organism.
Class: Metabolism > Amino acid metabolism

Lysine biosynthesis, acetyl-DAP pathway, aspartate => lysine (module M00525, complete in this genome):
1. L-Aspartate => 4-Phospho-L-aspartate. ATP + L-Aspartate <=> ADP + 4-Phospho-L-aspartate (R00480, EC 2.7.2.4). Catalysed by aspartate kinase: lhv_0904.
2. 4-Phospho-L-aspartate => L-Aspartate 4-semialdehyde. L-Aspartate 4-semialdehyde + Orthophosphate + NADP+ <=> 4-Phospho-L-aspartate + NADPH + H+ (R02291, EC 1.2.1.11). Catalysed by aspartate-semialdehyde dehydrogenase: lhv_0911.
3. L-Aspartate 4-semialdehyde => (2S,4S)-4-Hydroxy-2,3,4,5-tetrahydrodipicolinate. L-Aspartate 4-semialdehyde + Pyruvate <=> (2S,4S)-4-Hydroxy-2,3,4,5-tetrahydrodipicolinate + H2O (R10147, EC 4.3.3.7). Catalysed by 4-hydroxy-tetrahydrodipicolinate synthase: lhv_0908.
4. (2S,4S)-4-Hydroxy-2,3,4,5-tetrahydrodipicolinate => 2,3,4,5-Tetrahydrodipicolinate. 2,3,4,5-Tetrahydrodipicolinate + NAD+ + H2O <=> (2S,4S)-4-Hydroxy-2,3,4,5-tetrahydrodipicolinate + NADH + H+ (R04198, EC 1.17.1.8). Catalysed by 4-hydroxy-tetrahydrodipicolinate reductase: lhv_0909. Alternatively: 2,3,4,5-Tetrahydrodipicolinate + NADP+ + H2O <=> (2S,4S)-4-Hydroxy-2,3,4,5-tetrahydrodipicolinate + NADPH + H+ (R04199, EC 1.17.1.8). Catalysed by 4-hydroxy-tetrahydrodipicolinate reductase: lhv_0909.
5. 2,3,4,5-Tetrahydrodipicolinate => N-Acetyl-L-2-amino-6-oxopimelate. 2,3,4,5-Tetrahydrodipicolinate + Acetyl-CoA + H2O <=> N-Acetyl-L-2-amino-6-oxopimelate + CoA (R04364, EC 2.3.1.89). Catalysed by tetrahydrodipicolinate N-acetyltransferase: lhv_0906.
6. N-Acetyl-L-2-amino-6-oxopimelate => N6-Acetyl-LL-2,6-diaminoheptanedioate. N6-Acetyl-LL-2,6-diaminoheptanedioate + 2-Oxoglutarate <=> N-Acetyl-L-2-amino-6-oxopimelate + L-Glutamate (R04467, EC 2.6.1.-). Catalysed by aminotransferase: lhv_0910, lhv_1015.
7. N6-Acetyl-LL-2,6-diaminoheptanedioate <=> LL-2,6-Diaminoheptanedioate. N6-Acetyl-LL-2,6-diaminoheptanedioate + H2O <=> Acetate + LL-2,6-Diaminoheptanedioate (R02733, EC 3.5.1.47). Catalysed by N-acetyldiaminopimelate deacetylase: lhv_0907.
8. LL-2,6-Diaminoheptanedioate <=> meso-2,6-Diaminoheptanedioate (R02735, EC 5.1.1.7). Catalysed by diaminopimelate epimerase: lhv_0902.
9. meso-2,6-Diaminoheptanedioate => L-Lysine. meso-2,6-Diaminoheptanedioate <=> L-Lysine + CO2 (R00451, EC 4.1.1.20). Catalysed by diaminopimelate decarboxylase: lhv_0905.

Further reactions:
* meso-2,6-Diaminoheptanedioate => UDP-N-acetylmuramoyl-L-alanyl-gamma-D-glutamyl-meso-2,6-diaminopimelate. ATP + UDP-N-acetylmuramoyl-L-alanyl-D-glutamate + meso-2,6-Diaminoheptanedioate <=> ADP + Orthophosphate + UDP-N-acetylmuramoyl-L-alanyl-gamma-D-glutamyl-meso-2,6-diaminopimelate (R02788, EC 6.3.2.13). Catalysed by UDP-N-acetylmuramoyl-L-alanyl-D-glutamate--2,6-diaminopimelate ligase: lhv_1853.
* UDP-N-acetylmuramoyl-L-alanyl-gamma-D-glutamyl-meso-2,6-diaminopimelate => UDP-N-acetylmuramoyl-L-alanyl-D-glutamyl-6-carboxy-L-lysyl-D-alanyl-D-alanine. ATP + UDP-N-acetylmuramoyl-L-alanyl-gamma-D-glutamyl-meso-2,6-diaminopimelate + D-Alanyl-D-alanine <=> ADP + Orthophosphate + UDP-N-acetylmuramoyl-L-alanyl-D-glutamyl-6-carboxy-L-lysyl-D-alanyl-D-alanine (R04617, EC 6.3.2.10). Catalysed by UDP-N-acetylmuramoyl-tripeptide--D-alanyl-D-alanine ligase: lhv_0282.

Modules complete in this genome:
* Lysine biosynthesis, acetyl-DAP pathway, aspartate => lysine (M00525)
